BiGGr 544404_4: Reactions with no subsystem (part 3 of 4)
Organism: Escherichia coli O157:H7 str. TW14359 (genome 544404.4)
578 reactions and 254 genes.

reaction | equation | compartment | EC | gene rule | PMID
acetyl-CoA:L-phenylalanine N-acetyltransferase | acetyl-CoA(4-) + L-phenylalanine zwitterion => Ecoli_panGEMs__C03519 + coenzyme A(4-) | cytosol | - | HGFPPMCE_04398 | -
Rhamanosyl-N-acetylglucosamyl-undecaprenyl diphosphate O-acetyltransferase (LPS O16 antigen biosynthesis) | acetyl-CoA(4-) + Rhamanosyl-N-acetylglucosamyl-undecaprenyl diphosphate => O-acetyl-rhamanosyl-N-acetylglucosamyl-undecaprenyl diphosphate + coenzyme A(4-) | cytosol | - | GAP | -
Glucosyltransferase I (LPS O16 antigen biosynthesis) | O-acetyl-rhamanosyl-N-acetylglucosamyl-undecaprenyl diphosphate + UDP-alpha-D-glucose(2-) => Glucosyl-O-acetyl-rhamanosyl-N-acetylglucosamyl-undecaprenyl diphosphate + hydron + UDP(3-) | cytosol | - | GAP | -
Galactofuranosyltransferase (LPS O16 antigen biosynthesis) | Glucosyl-O-acetyl-rhamanosyl-N-acetylglucosamyl-undecaprenyl diphosphate + UDP-alpha-D-galactofuranose(2-) => Galactofuranosyl-glucosyl-O-acetyl-rhamanosyl-N-acetylglucosamyl-undecaprenyl diphosphate + hydron + UDP(3-) | cytosol | - | GAP | -
Glucosyltransferase II (LPS O16 antigen biosynthesis) | Galactofuranosyl-glucosyl-O-acetyl-rhamanosyl-N-acetylglucosamyl-undecaprenyl diphosphate + UDP-alpha-D-glucose(2-) => hydron + O16 antigen undecaprenyl diphosphate + UDP(3-) | cytosol | - | - | -
Poly-?-1,6-N-acetyl-D-glucosamine synthase | Poly-?-1,6-N-acetyl-D-glucosamine + UDP(3-) <=> UDP-N-acetyl-alpha-D-glucosamine(2-) | cytosol | - | HGFPPMCE_01182 and HGFPPMCE_01183 | -
Acylphosphatase (C14:0) | H2O + Tetradecanoyl-phosphate (n-C14:0) => 2 hydron + phosphate + tetradecanoate | cytosol | - | HGFPPMCE_01063 | -
2-acyl-glycerophospho-ethanolamine acyltransferase (n-C14:0) | PE(0:0/14:0) + ATP(4-) + tetradecanoate => adenosine 5'-monophosphate(2-) + Phosphatidylethanolamine (ditetradecanoyl, n-C14:0) + diphosphate(3-) | cytosol | - | HGFPPMCE_03797 | -
2-acyl-glycerophospho-glycerol acyltransferase (n-C14:0) | 2-Acyl-sn-glycero-3-phosphoglycerol (n-C14:0) + ATP(4-) + tetradecanoate => adenosine 5'-monophosphate(2-) + Phosphatidylglycerol (ditetradecanoyl, n-C14:0) + diphosphate(3-) | cytosol | - | HGFPPMCE_03797 | -
Lysophospholipase L2 (acyltransferase, 2-acyl-glycerophosphoglycerol, n-C14:0) | 2-Acyl-sn-glycero-3-phosphoglycerol (n-C14:0) + Phosphatidylglycerol (ditetradecanoyl, n-C14:0) => Acyl phosphatidylglycerol (n-C14:0) + sn-glycero-3-phosphoglycerol(1-) | cytosol | - | HGFPPMCE_04877 | -
Lysophospholipase L2 (acyltransferase, 2-acyl-glycerophosphoethanolamine, n-C14:0) | PE(0:0/14:0) + Phosphatidylglycerol (ditetradecanoyl, n-C14:0) => Acyl phosphatidylglycerol (n-C14:0) + glycerophosphatidylethanolamine | cytosol | - | HGFPPMCE_04877 | -
SUF Cysteine desulfuration | L-cysteine zwitterion + SufSE sulfur acceptor complex => L-alanine + SufSE with bound sulfur | cytosol | - | HGFPPMCE_02247 and HGFPPMCE_02246 | -
Ferrichrome reductase | FADH2(2-) + 2 Ferrichrome => FAD + 2 iron(2+) + 2 Ferrichrome minus Fe(III) + 2 hydron | cytosol | - | - | -
Aerobactin reductase | 2 Aerobactin + FADH2(2-) => 2 aerobactinate(3-) + FAD + 2 iron(2+) + 2 hydron | cytosol | - | - | -
Ferroxamine reductase | FADH2(2-) + 2 Generic ferrioxamine-Fe-III => FAD + 2 iron(2+) + 2 Ferroxamine minus Fe(3) + 2 hydron | cytosol | - | HGFPPMCE_05440 | -
Fe(III)hydroxamate reductase | FADH2(2-) + 2 Fe(III)hydroxamate => FAD + 2 iron(2+) + 2 Fe(III)hydoxamate, unloaded + 2 hydron | cytosol | - | - | -
Coprogen(Fe(III)) reductase | 2 Coprogen + FADH2(2-) => 2 Coprogen unloaded (no Fe(III)) + FAD + 2 iron(2+) + 2 hydron | cytosol | - | - | -
Acyl-CoA dehydrogenase (hexadecanoyl-CoA) | FAD + palmitoyl-CoA(4-) <=> FADH2(2-) + (E)-hexadec-2-enoyl-CoA(4-) | cytosol | - | HGFPPMCE_00250 | -
Acyl-CoA dehydrogenase (octadecanoyl-CoA) | FAD + stearoyl-CoA(4-) <=> FADH2(2-) + trans-2-octadecenoyl-CoA(4-) | cytosol | - | HGFPPMCE_00250 | -
Acyl-CoA dehydrogenase (dodecanoyl-CoA) | lauroyl-CoA(4-) + FAD <=> trans-dodec-2-enoyl-CoA(4-) + FADH2(2-) | cytosol | - | HGFPPMCE_00250 | -
Acyl-CoA dehydrogenase (octanoyl-CoA) | FAD + octanoyl-CoA(4-) <=> FADH2(2-) + trans-oct-2-enoyl-CoA(4-) | cytosol | - | HGFPPMCE_00250 | -
Acyl-CoA dehydrogenase (hexanoyl-CoA) | FAD + hexanoyl-CoA(4-) <=> FADH2(2-) + trans-hex-2-enoyl-CoA(4-) | cytosol | - | HGFPPMCE_00250 | -
Acyl-CoA dehydrogenase (decanoyl-CoA) | decanoyl-CoA(4-) + FAD <=> trans-dec-2-enoyl-CoA(4-) + FADH2(2-) | cytosol | - | HGFPPMCE_00250 | -
Acyl-CoA dehydrogenase (tetradecanoyl-CoA) | FAD + myristoyl-CoA(4-) <=> FADH2(2-) + trans-tetradec-2-enoyl-CoA(4-) | cytosol | - | HGFPPMCE_00250 | -
Acyl-CoA dehydrogenase (butanoyl-CoA) | crotonoyl-CoA(4-) + FADH2(2-) => butyryl-CoA(4-) + FAD | cytosol | - | HGFPPMCE_02262 | -
Acyl-CoA dehydrogenase (butanoyl-CoA) | butyryl-CoA(4-) + FAD => crotonoyl-CoA(4-) + FADH2(2-) | cytosol | - | HGFPPMCE_00250 | -
Acylphosphatase (C18:0) | H2O + Octadecanoyl-phosphate (n-C18:0) => 2 hydron + octadecanoate + phosphate | cytosol | - | HGFPPMCE_01063 | -
2-acyl-glycerophospho-glycerol acyltransferase (n-C18:0) | 2-Acyl-sn-glycero-3-phosphoglycerol (n-C18:0) + ATP(4-) + octadecanoate => adenosine 5'-monophosphate(2-) + Phosphatidylglycerol (dioctadecanoyl, n-C18:0) + diphosphate(3-) | cytosol | - | HGFPPMCE_03797 | -
Phosphatidylglycerol synthase (n-C14:1) | CDP-1,2-ditetradec-7-enoylglycerol + sn-glycerol 3-phosphate(2-) => cytidine 5'-monophosphate(2-) + hydron + Phosphatidylglycerophosphate (ditetradec-7-enoyl, n-C14:1) | cytosol | - | HGFPPMCE_02514 | -
Phosphatidylglycerol phosphate phosphatase (n-C14:1) | H2O + Phosphatidylglycerophosphate (ditetradec-7-enoyl, n-C14:1) => Phosphatidylglycerol (ditetradec-7-enoyl, n-C14:1) + phosphate | cytosol | - | HGFPPMCE_00469 or HGFPPMCE_01776 | -
Phosphatidylserine syntase (n-C14:1) | CDP-1,2-ditetradec-7-enoylglycerol + L-serine => cytidine 5'-monophosphate(2-) + hydron + Phosphatidylserine (ditetradec-7-enoyl, n-C14:1) | cytosol | - | HGFPPMCE_03540 | -
Phosphatidylserine syntase (n-C18:0) | CDP-1,2-dioctadecanoylglycerol + L-serine => cytidine 5'-monophosphate(2-) + hydron + Phosphatidylserine (dioctadecanoyl, n-C18:0) | cytosol | - | HGFPPMCE_03540 | -
CDP-Diacylglycerol pyrophostatase (n-C18:0) | CDP-1,2-dioctadecanoylglycerol + H2O => cytidine 5'-monophosphate(2-) + 2 hydron + 1,2-dioctadecanoyl-sn-glycerol 3-phosphate | cytosol | - | HGFPPMCE_04976 | -
Phosphatidate phosphatase (n-C18:0) | H2O + 1,2-dioctadecanoyl-sn-glycerol 3-phosphate => 1,2-dioctadecanoyl-sn-glycerol + phosphate | cytosol | - | HGFPPMCE_01776 | -
Diacylglycerol kinase (n-C18:0) | 1,2-dioctadecanoyl-sn-glycerol + ATP(4-) => ADP(3-) + hydron + 1,2-dioctadecanoyl-sn-glycerol 3-phosphate | cytosol | - | HGFPPMCE_05114 | -
CDP-Diacylglycerol pyrophostatase (n-C14:0) | CDP-1,2-ditetradecanoylglycerol + H2O => cytidine 5'-monophosphate(2-) + 2 hydron + 1,2-dimyrsitoylphosphatidate(2-) | cytosol | - | HGFPPMCE_04976 | -
Phosphatidylglycerol synthase (n-C14:0) | CDP-1,2-ditetradecanoylglycerol + sn-glycerol 3-phosphate(2-) => cytidine 5'-monophosphate(2-) + hydron + Phosphatidylglycerophosphate (ditetradecanoyl, n-C14:0) | cytosol | - | HGFPPMCE_02514 | -
Phosphatidylglycerol phosphate phosphatase (n-C14:0) | H2O + Phosphatidylglycerophosphate (ditetradecanoyl, n-C14:0) => Phosphatidylglycerol (ditetradecanoyl, n-C14:0) + phosphate | cytosol | - | HGFPPMCE_00469 or HGFPPMCE_01776 | -
Lipid A disaccaride synthase | lipid X(2-) + UDP-2,3-bis(3-hydroxytetradecanoyl)glucosamine => hydron + 2,3,2',3'-tetrakis(3-hydroxytetradecanoyl)-alpha-D-glucosaminyl-1,6-beta-D-glucosamine 1-phosphate(2-) + UDP(3-) | cytosol | - | HGFPPMCE_00180 | -
3-hydroxyacyl-[acyl-carrier-protein] dehydratase (n-C14:0) | (R)-3-Hydroxytetradecanoyl-[acyl-carrier protein] => H2O + Trans-Tetradec-2-enoyl-[acyl-carrier protein] | cytosol | - | HGFPPMCE_01049 or HGFPPMCE_00178 | -
Phosphatidylglycerol synthase (n-C18:1) | CDP-1,2-dioctadec-11-enoylglycerol + sn-glycerol 3-phosphate(2-) => cytidine 5'-monophosphate(2-) + hydron + Phosphatidylglycerophosphate (dioctadec-11-enoyl, n-C18:1) | cytosol | - | HGFPPMCE_02514 | -
Phosphatidylglycerol phosphate phosphatase (n-C18:1) | H2O + Phosphatidylglycerophosphate (dioctadec-11-enoyl, n-C18:1) => Phosphatidylglycerol (dioctadec-11-enoyl, n-C18:1) + phosphate | cytosol | - | HGFPPMCE_01776 or HGFPPMCE_00469 | -
Lysophospholipase L2 (acyltransferase, 2-acyl-glycerophosphoglycerol, n-C18:1) | 2-Acyl-sn-glycero-3-phosphoglycerol (n-C18:1) + Phosphatidylglycerol (dioctadec-11-enoyl, n-C18:1) => Acyl phosphatidylglycerol (n-C18:1) + sn-glycero-3-phosphoglycerol(1-) | cytosol | - | HGFPPMCE_04877 | -
Lysophospholipase L2 (acyltransferase, 2-acyl-glycerophosphoethanolamine, n-C18:1) | 2-Acyl-sn-glycero-3-phosphoethanolamine (n-C18:1) + Phosphatidylglycerol (dioctadec-11-enoyl, n-C18:1) => Acyl phosphatidylglycerol (n-C18:1) + glycerophosphatidylethanolamine | cytosol | - | HGFPPMCE_04877 | -
Cyclopropane fatty acid synthase (Phosphatidylglycerol, n-C18:0) | 2 (S)-S-adenosyl-L-methionine + Phosphatidylglycerol (dioctadec-11-enoyl, n-C18:1) => 2 S-adenosyl-L-homocysteine zwitterion + Cyclopropane phosphatidylglycerol (dioctadec-11,12-cyclo-anoyl, n-C18:0 cyclo) + 2 hydron | cytosol | - | HGFPPMCE_02228 | -
Phosphatidylserine syntase (n-C18:1) | CDP-1,2-dioctadec-11-enoylglycerol + L-serine => cytidine 5'-monophosphate(2-) + hydron + Phosphatidylserine (dioctadec-11-enoyl, n-C18:1) | cytosol | - | HGFPPMCE_03540 | -
Ribonucleoside-diphosphate reductase (GDP) (glutaredoxin) | GDP(3-) + Glutaredoxin (reduced) => dGDP(3-) + Glutaredoxin (oxidized) + H2O | cytosol | - | (HGFPPMCE_00940 and HGFPPMCE_03630 and HGFPPMCE_03631) or (HGFPPMCE_03630 and HGFPPMCE_03631 and HGFPPMCE_01342) or (HGFPPMCE_03630 and HGFPPMCE_03631 and HGFPPMCE_02220) or (HGFPPMCE_03630 and HGFPPMCE_03631 and HGFPPMCE_04607) | -
Phosphatidylserine syntase (n-C16:1) | CDP-1,2-dihexadec-9-enoylglycerol + L-serine => cytidine 5'-monophosphate(2-) + hydron + Phosphatidylserine (dihexadec-9-enoyl, n-C16:1) | cytosol | - | HGFPPMCE_03540 | -
Phosphatidylglycerol synthase (n-C16:1) | CDP-1,2-dihexadec-9-enoylglycerol + sn-glycerol 3-phosphate(2-) => cytidine 5'-monophosphate(2-) + hydron + Phosphatidylglycerophosphate (dihexadec-9-enoyl, n-C16:1) | cytosol | - | HGFPPMCE_02514 | -
Phosphatidylglycerol phosphate phosphatase (n-C16:1) | H2O + Phosphatidylglycerophosphate (dihexadec-9-enoyl, n-C16:1) => Phosphatidylglycerol (dihexadec-9-enoyl, n-C16:1) + phosphate | cytosol | - | HGFPPMCE_00469 or HGFPPMCE_01776 | -
FMNH2-dependent monooxygenase (butanesulfonate) | butane-1-sulfonate + FMNH2(2-) + dioxygen => butanal + FMN + H2O + hydron + sulfite | cytosol | - | HGFPPMCE_01029 | -
Fe(III)hydroxamate reductase | 2 Fe(III)hydroxamate + FMNH2(2-) => 2 iron(2+) + 2 Fe(III)hydoxamate, unloaded + FMN + 2 hydron | cytosol | - | - | -
FMNH2-dependent monooxygenase (sulfoacetate) | FMNH2(2-) + dioxygen + sulfonatoacetate => FMN + glyoxylate + H2O + hydron + sulfite | cytosol | - | HGFPPMCE_01029 | -
Ferrichrome reductase | 2 Ferrichrome + FMNH2(2-) => 2 iron(2+) + 2 Ferrichrome minus Fe(III) + FMN + 2 hydron | cytosol | - | - | -
Aerobactin reductase | 2 Aerobactin + FMNH2(2-) => 2 aerobactinate(3-) + 2 iron(2+) + FMN + 2 hydron | cytosol | - | - | -
Ferroxamine reductase | 2 Generic ferrioxamine-Fe-III + FMNH2(2-) => 2 iron(2+) + 2 Ferroxamine minus Fe(3) + FMN + 2 hydron | cytosol | - | HGFPPMCE_05440 | -
Fe-enterobactin reduction (Fe(III)-unloading) | 2 Fe-enterobactin + FMNH2(2-) => 2 enterobactin + 2 iron(2+) + FMN + 2 hydron | cytosol | - | - | -
FMNH2-dependent monooxygenase (methanesulfonate) | FMNH2(2-) + methanesulfonate + dioxygen => formaldehyde + FMN + H2O + hydron + sulfite | cytosol | - | HGFPPMCE_01029 | -
Coprogen(Fe(III)) reductase | 2 Coprogen + FMNH2(2-) => 2 Coprogen unloaded (no Fe(III)) + 2 iron(2+) + FMN + 2 hydron | cytosol | - | - | -
Dihydroneopterin aldolase reversible | Dihydroneopterin <=> 2-amino-6-(hydroxymethyl)-7,8-dihydropteridin-4-ol + (Z)-1,2-ethenediol | cytosol | - | HGFPPMCE_04035 | -
CDP-Diacylglycerol pyrophostatase (n-C12:0) | CDP-1,2-didodecanoylglycerol + H2O => cytidine 5'-monophosphate(2-) + 2 hydron + 1,2-didodecanoyl-sn-glycerol 3-phosphate | cytosol | - | HGFPPMCE_04976 | -
Phosphatidylserine syntase (n-C12:0) | CDP-1,2-didodecanoylglycerol + L-serine => cytidine 5'-monophosphate(2-) + hydron + Phosphatidylserine (didodecanoyl, n-C12:0) | cytosol | - | HGFPPMCE_03540 | -
Acyl-phosphate:glycerol-3-phosphate acyltransferase (C18:1) | sn-glycerol 3-phosphate(2-) + Octadecanoyl-phosphate (n-C18:1) => 1-octadec-11-enoyl-sn-glycerol 3-phosphate + hydron + phosphate | cytosol | - | HGFPPMCE_04036 | -
Acylphosphatase (C18:1) | H2O + Octadecanoyl-phosphate (n-C18:1) => 2 hydron + oleate + phosphate | cytosol | - | HGFPPMCE_01063 | -
2-acyl-glycerophospho-glycerol acyltransferase (n-C18:1) | 2-Acyl-sn-glycero-3-phosphoglycerol (n-C18:1) + ATP(4-) + oleate => adenosine 5'-monophosphate(2-) + Phosphatidylglycerol (dioctadec-11-enoyl, n-C18:1) + diphosphate(3-) | cytosol | - | HGFPPMCE_03797 | -
2-acyl-glycerophospho-ethanolamine acyltransferase (n-C18:1) | 2-Acyl-sn-glycero-3-phosphoethanolamine (n-C18:1) + ATP(4-) + oleate => adenosine 5'-monophosphate(2-) + Phosphatidylethanolamine (dioctadec-11-enoyl, n-C18:1) + diphosphate(3-) | cytosol | - | HGFPPMCE_03797 | -
L-methionine-S-oxide reductase | L-methionine (S)-S-oxide + Reduced thioredoxin => H2O + L-methionine + Oxidized thioredoxin | cytosol | - | (HGFPPMCE_03537 and HGFPPMCE_05313) or (HGFPPMCE_04829 and HGFPPMCE_05313) or (HGFPPMCE_04552 and HGFPPMCE_03537) or (HGFPPMCE_04552 and HGFPPMCE_04829) | -
L-methionine-R-sulfoxide reductase | L-methionine (R)-S-oxide + Reduced thioredoxin => H2O + L-methionine + Oxidized thioredoxin | cytosol | - | (HGFPPMCE_03537 and HGFPPMCE_02349) or (HGFPPMCE_04829 and HGFPPMCE_02349) or (HGFPPMCE_02402 and HGFPPMCE_04829) or (HGFPPMCE_02402 and HGFPPMCE_03537) | -
Ribonucleoside-diphosphate reductase (GDP) | GDP(3-) + Reduced thioredoxin => dGDP(3-) + H2O + Oxidized thioredoxin | cytosol | - | (HGFPPMCE_04829 and HGFPPMCE_03100 and HGFPPMCE_03101) or (HGFPPMCE_03537 and HGFPPMCE_03100 and HGFPPMCE_03101) | -
Hydrogen peroxide reductase (thioredoxin) | hydrogen peroxide + Reduced thioredoxin => 2 H2O + Oxidized thioredoxin | cytosol | - | (HGFPPMCE_04829 and HGFPPMCE_03429) or HGFPPMCE_02278 or (HGFPPMCE_03537 and HGFPPMCE_03429) | -
DsbD reductase | Fused thiol:disulfide interchange protein (oxidized) + Reduced thioredoxin => Fused thiol:disulfide interchange protein (reduced) + Oxidized thioredoxin | cytosol | - | (HGFPPMCE_03537 and HGFPPMCE_05229) or (HGFPPMCE_04829 and HGFPPMCE_05229) | -
Heme O synthase | 2-trans,6-trans-farnesyl diphosphate(3-) + H2O + ferroheme b(2-) => ferroheme o(2-) + diphosphate(3-) | cytosol | - | HGFPPMCE_00480 | -
isochorismate synthase | chorismate(2-) => isochorismate(2-) | cytosol | - | HGFPPMCE_00633 | -
Dihydroneopterin monophosphate dephosphorylase | 7,8-dihydroneopterin 3'-phosphate(2-) + H2O => Dihydroneopterin + phosphate | cytosol | - | - | -
Dihydroneopterin epimerase | Dihydroneopterin <=> 7,8-dihydromonapterin | cytosol | - | HGFPPMCE_04035 | -
Cyanide sulfurtransferase | hydrogen cyanide + Thiosulfate => hydron + sulfite + thiocyanate | cytosol | - | HGFPPMCE_04377 or HGFPPMCE_03621 or HGFPPMCE_03475 | -
GDP-D-mannose dehydratase | GDP-alpha-D-mannose(2-) => Ecoli_panGEMs__gdpofuc_DUP1 + H2O | cytosol | - | HGFPPMCE_02782 | -
GDP-4-dehydro-6-deoxy-D-mannose epimerase | Ecoli_panGEMs__gdpofuc_DUP1 => GDP-4-dehydro-6-deoxy-alpha-D-mannose(2-) | cytosol | - | HGFPPMCE_02800 | -
glutaminase | L-glutamine + H2O => L-glutamate(1-) + ammonium | cytosol | - | HGFPPMCE_00537 or HGFPPMCE_01992 | -
DTDP-4-amino-4,6-dideoxy-D-glucose transaminase | dTDP-4-dehydro-6-deoxy-alpha-D-glucose(2-) + L-glutamate(1-) => 2-oxoglutarate(2-) + DTDP-4-amino-4,6-dideoxy-D-galactose | cytosol | - | HGFPPMCE_04839 | -
L-ascorbate 6-phosphate lactonase | L-ascorbate-6-phosphate + H2O => 3-dehydro-L-gulonate 6-phosphate + hydron | cytosol | - | HGFPPMCE_05285 | -
Phosphonate hydrogenase (periplasm) | H2O + hydrogenphosphite => dihydrogen + phosphate | periplasm | - | HGFPPMCE_00431 | -
Cyanide sulfurtransferase (periplasmic) | hydrogen cyanide + Thiosulfate => hydron + sulfite + thiocyanate | periplasm | - | HGFPPMCE_01812 | -
superoxide dismutase | 2 hydron + 2 superoxide => hydrogen peroxide + dioxygen | periplasm | 1.15.1.1 | HGFPPMCE_02212 | -
Core oligosaccharide lipid A:hexadecanoate transferase (n-C16:0) (extracellular membrane) | Core oligosaccharide lipid A + hydron + hexadecanoate => H2O + Hepta-acylated core oligosaccharide lipid A (E. coli) | extracellular space | - | HGFPPMCE_00663 | -
Lipid A:hexadecanoate transferase (n-C16:0) (extracellular membrane) | hydron + hexadecanoate + (Kdo)2-lipid A(6-) (E. coli) => H2O + Hepta-acylated KDO(2)-lipid (A) | extracellular space | - | HGFPPMCE_00663 | -
Enterobacterial common antigen polymerase (periplasm) | 2 alpha-D-FucNAc4-(1->4)-beta-D-ManNAcA-(1->4)-D-GlcNAc-undecaprenyl diphosphate(3-) => (enterobacterial common antigen)x2 undecaprenyl-diphosphate + hydron + ditrans,polycis-undecaprenyl diphosphate(3-) | periplasm | - | HGFPPMCE_04833 and HGFPPMCE_04842 | -
Enterobacterial common antigen polymerase (periplasm) | (enterobacterial common antigen)x2 undecaprenyl-diphosphate + alpha-D-FucNAc4-(1->4)-beta-D-ManNAcA-(1->4)-D-GlcNAc-undecaprenyl diphosphate(3-) => (enterobacterial common antigen)x3 undecaprenyl-diphosphate + hydron + ditrans,polycis-undecaprenyl diphosphate(3-) | periplasm | - | HGFPPMCE_04833 and HGFPPMCE_04842 | -
Enterobacterial common antigen polymerase (periplasm) | (enterobacterial common antigen)x3 undecaprenyl-diphosphate + alpha-D-FucNAc4-(1->4)-beta-D-ManNAcA-(1->4)-D-GlcNAc-undecaprenyl diphosphate(3-) => (enterobacterial common antigen)x4 undecaprenyl-diphosphate + hydron + ditrans,polycis-undecaprenyl diphosphate(3-) | periplasm | - | HGFPPMCE_04833 and HGFPPMCE_04842 | -
Enterobacterial common antigen (x4) O-antigen ligase (periplasm) | Core oligosaccharide lipid A + (enterobacterial common antigen)x4 undecaprenyl-diphosphate => (enterobacterial common antigen)x4 core oligosaccharide lipid A + hydron + ditrans,polycis-undecaprenyl diphosphate(3-) | periplasm | - | GAP | -
Lipid A core kinase (periplasm) | Core oligosaccharide lipid A + ditrans,polycis-undecaprenyl diphosphate(3-) => Core oligosaccharide lipid A diphosphate + ditrans,polycis-undecaprenyl phosphate(2-) | periplasm | - | HGFPPMCE_03047 | -
Fe(III)hydroxamate reductase | 2 Fe(III)hydroxamate + 1,5-dihydroriboflavin => 2 iron(2+) + 2 Fe(III)hydoxamate, unloaded + 2 hydron + riboflavin | cytosol | - | - | -
Fe-enterobactin reduction (Fe(III)-unloading) | 2 Fe-enterobactin + 1,5-dihydroriboflavin => 2 enterobactin + 2 iron(2+) + 2 hydron + riboflavin | cytosol | - | - | -
4-amino-4-deoxy-L-arabinotransferase (LPS lipid A modification, periplasmic face of membrane)) | Core oligosaccharide lipid A + Undecaprenyl phosphate-4-amino-4-deoxy-L-arabinose => 4-Amino-4-deoxy-L-arabinose modified core oligosaccharide lipid A + ditrans,polycis-undecaprenyl phosphate(2-) | periplasm | - | HGFPPMCE_03129 | -
N-Acetyl-D-glucosamine(anhydrous)N-Acetylmuramyl-tetrapeptide amidase | N-Acetyl-D-glucosamine(anhydrous)N-Acetylmuramyl-tetrapeptide + H2O => L-alanine-D-glutamate-meso-2,6-diaminoheptanedioate-D-alanine + N-Acetyl-D-glucosamine(anhydrous)N-Acetylmuramic acid | cytosol | - | HGFPPMCE_00109 | -
Tetrapeptide L,D-carboxypeptidase | L-alanine-D-glutamate-meso-2,6-diaminoheptanedioate-D-alanine + H2O => L-alanine-D-glutamate-meso-2,6-diaminoheptanedioate + D-alanine | cytosol | - | HGFPPMCE_01566 | -
L-alanyl-gamma-D-glutamyl-meso-diaminopimelate hydrolase | L-alanine-D-glutamate-meso-2,6-diaminoheptanedioate + H2O => meso-2,6-diaminopimelic acid dizwitterion + L-alanyl-D-glutamate(1-) | cytosol | - | HGFPPMCE_01832 | -
UDP-N-acetylmuramate:L-alanyl-gamma-D-glutamyl-meso-diaminopimelate ligase | L-alanine-D-glutamate-meso-2,6-diaminoheptanedioate + ATP(4-) + UDP-N-acetyl-alpha-D-muramate(3-) => ADP(3-) + hydron + phosphate + UDP-N-acetyl-alpha-D-muramoyl-L-alanyl-D-gamma-glutamyl-meso-2,6-diaminoheptanedioate(4-) | cytosol | - | HGFPPMCE_05327 | -
D-Amino acid dehydrogenase | D-alanine + FAD + H2O => FADH2(2-) + ammonium + pyruvate | cytosol | - | HGFPPMCE_01563 | -
UDP-N-acetylmuramate:L-alanyl-gamma-D-glutamyl-meso-diaminopimelate-D-alanine ligase | L-alanine-D-glutamate-meso-2,6-diaminoheptanedioate-D-alanine + ATP(4-) + UDP-N-acetyl-alpha-D-muramate(3-) => ADP(3-) + hydron + phosphate + UDP-N-acetylmuramoyl-L-alanyl-D-gamma-glutamyl-meso-2,6-diaminopimelate-D-alanine | cytosol | - | HGFPPMCE_05327 | -
UDP-N-acetylmuramoyl-L-alanyl-D-gamma-glutamyl-meso-2,6-diaminopimelate-D-alanine L,D-carboxypeptidase | H2O + UDP-N-acetylmuramoyl-L-alanyl-D-gamma-glutamyl-meso-2,6-diaminopimelate-D-alanine => D-alanine + UDP-N-acetyl-alpha-D-muramoyl-L-alanyl-D-gamma-glutamyl-meso-2,6-diaminoheptanedioate(4-) | cytosol | - | HGFPPMCE_01566 | -
N-Acetyl-D-glucosamine(anhydrous)N-Acetylmuramyl beta -1,4-N-acetylglucosaminidase | N-Acetyl-D-glucosamine(anhydrous)N-Acetylmuramic acid + H2O => N-acetyl-D-glucosamine + 1,6-anhydro-N-acetyl-beta-muramate | cytosol | - | HGFPPMCE_01384 | -
2,3-diaminopropionate amonnia lyase | 2,3-diaminopropionate + H2O => 2 ammonium + pyruvate | cytosol | - | HGFPPMCE_03851 | -
Aerobactin reductase | 2 Aerobactin + 1,5-dihydroriboflavin => 2 aerobactinate(3-) + 2 iron(2+) + 2 hydron + riboflavin | cytosol | - | - | -
Ferroxamine reductase | 2 Generic ferrioxamine-Fe-III + 1,5-dihydroriboflavin => 2 iron(2+) + 2 Ferroxamine minus Fe(3) + 2 hydron + riboflavin | cytosol | - | HGFPPMCE_05440 | -
Ferrichrome reductase | 2 Ferrichrome + 1,5-dihydroriboflavin => 2 iron(2+) + 2 Ferrichrome minus Fe(III) + 2 hydron + riboflavin | cytosol | - | - | -
Coprogen(Fe(III)) reductase | 2 Coprogen + 1,5-dihydroriboflavin => 2 Coprogen unloaded (no Fe(III)) + 2 iron(2+) + 2 hydron + riboflavin | cytosol | - | - | -
Alpha-amylase | 1,4-alpha-D-glucan => Maltohexaose | cytosol | - | HGFPPMCE_02529 | -
Alpha-amylase (periplasm) | 1,4-alpha-D-glucan => Maltohexaose | periplasm | - | HGFPPMCE_04572 | -
N-Acetyl-D-glucosamine(anhydrous)N-Acetylmuramyl-tetrapeptide L,D-carboxypeptidase | N-Acetyl-D-glucosamine(anhydrous)N-Acetylmuramyl-tetrapeptide + H2O => D-alanine + N-Acetyl-D-glucosamine(anhydrous)N-Acetylmuramyl-tripeptide | cytosol | - | HGFPPMCE_01566 | -
N-Acetyl-D-glucosamine(anhydrous)N-Acetylmuramyl-tripeptide amidase | N-Acetyl-D-glucosamine(anhydrous)N-Acetylmuramyl-tripeptide + H2O => L-alanine-D-glutamate-meso-2,6-diaminoheptanedioate + N-Acetyl-D-glucosamine(anhydrous)N-Acetylmuramic acid | cytosol | - | HGFPPMCE_00109 | -
N-Acetyl-D-glucosamine(anhydrous)N-Acetylmuramyl-tripeptide beta -1,4-N-acetylglucosaminidase | N-Acetyl-D-glucosamine(anhydrous)N-Acetylmuramyl-tripeptide + H2O => N-acetyl-D-glucosamine + 1,6-anhydrous-N-Acetylmuramyl-tripeptide | cytosol | - | HGFPPMCE_01384 | -
Anhydrous-N-Acetylmuramyl-tripeptide amidase | 1,6-anhydrous-N-Acetylmuramyl-tripeptide + H2O => L-alanine-D-glutamate-meso-2,6-diaminoheptanedioate + 1,6-anhydro-N-acetyl-beta-muramate | cytosol | - | HGFPPMCE_00109 | -
Selenophosphate synthase | ATP(4-) + H2O + selanide => adenosine 5'-monophosphate(2-) + phosphate + Selenophosphate | cytosol | - | HGFPPMCE_02331 | -
selenophosphate:O-phospho-L-seryl-tRNASec selenium transferase | Ecoli_panGEMs__C16638 + H2O + Selenophosphate => 2 phosphate + Ecoli_panGEMs__sectrna | cytosol | - | HGFPPMCE_04586 | -
Undecaprenyl phosphate-L-Ara4FN transferase | ditrans,polycis-undecaprenyl phosphate(2-) + UDP-4-deoxy-4-formamido-beta-L-arabinopyranose(2-) => Undecaprenyl phosphate-4-amino-4-formyl-L-arabinose + UDP(3-) | cytosol | - | HGFPPMCE_03126 | -
Undecaprenyl phosphate-L-Ara4FN formylase | H2O + Undecaprenyl phosphate-4-amino-4-formyl-L-arabinose => formate + Undecaprenyl phosphate-4-amino-4-deoxy-L-arabinose | cytosol | - | HGFPPMCE_03128 | -
Heptosyltransferase II (LPS core synthesis) | ADP-L-glycero-beta-D-manno-heptose(2-) + heptosyl-(KDO)2-lipid A(6-) => ADP(3-) + hydron + Heptosyl-heptosyl-kdo2-lipidA | cytosol | - | HGFPPMCE_04617 | -
LPS heptose kinase I (LPS core synthesis) | ATP(4-) + Heptosyl-heptosyl-kdo2-lipidA => ADP(3-) + hydron + Phospho-heptosyl-heptosyl-kdo2-lipidA | cytosol | - | HGFPPMCE_04624 | -
Heptosyltransferase III (LPS core synthesis) | ADP-L-glycero-beta-D-manno-heptose(2-) + Phospho-heptosyl-heptosyl-kdo2-lipidA => ADP(3-) + hydron + Heptosyl-phospho-heptosyl-heptosyl-kdo2-lipidA | cytosol | - | HGFPPMCE_04626 | -
LPS heptose kinase II (LPS core synthesis) | ATP(4-) + Heptosyl-phospho-heptosyl-heptosyl-kdo2-lipidA => ADP(3-) + hydron + Phospho-heptosyl-phospho-heptosyl-heptosyl-kdo2-lipidA | cytosol | - | GAP | -
3-deoxy-D-manno-octulosonic acid transferase III (LPS core biosynthesis) | CMP-3-deoxy-beta-D-manno-octulosonate(2-) + Phospho-heptosyl-phospho-heptosyl-heptosyl-kdo2-lipidA => cytidine 5'-monophosphate(2-) + hydron + Kdo-phospho-heptosyl-phospho-heptosyl-heptosyl-kdo2-lipidA | cytosol | - | GAP | -
Rhamnosyltransferase I (LPS core biosynthesis) | dTDP-6-deoxy-beta-L-mannose(2-) + Kdo-phospho-heptosyl-phospho-heptosyl-heptosyl-kdo2-lipidA => dTDP(3-) + hydron + Inner core oligosaccharide lipid A (E coli) | cytosol | - | GAP | -
Glucosyltransferase I (LPS core synthesis) | Inner core oligosaccharide lipid A (E coli) + UDP-alpha-D-glucose(2-) => Glucosyl-inner core oligosaccharide lipid A + hydron + UDP(3-) | cytosol | - | HGFPPMCE_04625 | -
Galactosyltransferase I (LPS core synthesis) | Glucosyl-inner core oligosaccharide lipid A + UDP-alpha-D-glucose(2-) => Galactosyl-glucosyl-inner core oligosaccharide lipid A + hydron + UDP(3-) | cytosol | - | GAP | -
Glucosyltransferase II (LPS core synthesis) | Galactosyl-glucosyl-inner core oligosaccharide lipid A + UDP-alpha-D-glucose(2-) => Glucosyl-galactosyl-glucosyl-inner core oligosaccharide lipid A + hydron + UDP(3-) | cytosol | - | GAP | -
Glucosyltransferase III (LPS core synthesis) | Glucosyl-galactosyl-glucosyl-inner core oligosaccharide lipid A + UDP-alpha-D-glucose(2-) => Glucosyl-glucosyl-galactosyl-glucosyl-inner core oligosaccharide lipid A + hydron + UDP(3-) | cytosol | - | GAP | -
Heptosyltransferase IV (LPS core synthesis) | ADP-L-glycero-beta-D-manno-heptose(2-) + Glucosyl-glucosyl-galactosyl-glucosyl-inner core oligosaccharide lipid A => ADP(3-) + Core oligosaccharide lipid A + hydron | cytosol | - | GAP | -
ATP maintenance requirement | ATP(4-) + H2O => ADP(3-) + hydron + phosphate | cytosol | - | HGFPPMCE_00692 or HGFPPMCE_05254 | -
Phosphoribosylaminoimidazole synthase | ATP(4-) + 2-formamido-N(1)-(5-O-phosphonato-beta-D-ribosyl)acetamidine => ADP(3-) + 5-amino-1-(5-phospho-D-ribosyl)imidazole + 2 hydron + phosphate | cytosol | - | HGFPPMCE_03448 | -
Phosphoribosylaminoimidazole carboxylase | 5-amino-1-(5-phospho-D-ribosyl)imidazole + ATP(4-) + hydrogencarbonate => 5-carboxylatoamino-1-(5-O-phosphonato-D-ribosyl)imidazole(3-) + ADP(3-) + hydron + phosphate | cytosol | - | HGFPPMCE_00581 | -
Phospholipase A1 (phosphatidylethanolamine, n-C14:0) (periplasm) | H2O + Phosphatidylethanolamine (ditetradecanoyl, n-C14:0) => PE(0:0/14:0) + hydron + tetradecanoate | periplasm | - | HGFPPMCE_04873 | -
Phospholipase A1 (phosphatidylethanolamine, n-C16:1) (periplasm) | H2O + Phosphatidylethanolamine (dihexadec-9enoyl, n-C16:1) => 2-Acyl-sn-glycero-3-phosphoethanolamine (n-C16:1) + hydron + palmitoleate | periplasm | - | HGFPPMCE_04873 | -
Lysophospholipase L2 (2-acylglycerophosphoglycerol, n-C16:1) | 2-Acyl-sn-glycero-3-phosphoglycerol (n-C16:1) + H2O => sn-glycero-3-phosphoglycerol(1-) + hydron + palmitoleate | cytosol | - | HGFPPMCE_04877 | -
Lysophospholipase L2 (2-acylglycerophosphoglycerol, n-C18:1) | 2-Acyl-sn-glycero-3-phosphoglycerol (n-C18:1) + H2O => sn-glycero-3-phosphoglycerol(1-) + hydron + oleate | cytosol | - | HGFPPMCE_04877 | -
Lysophospholipase L2 (2-acylglycerophosphoethanolamine, n-C14:1) | 2-Acyl-sn-glycero-3-phosphoethanolamine (n-C14:1) + H2O => glycerophosphatidylethanolamine + hydron + myristoleate | cytosol | - | HGFPPMCE_04877 | -
Lysophospholipase L2 (2-acylglycerophosphoethanolamine, n-C16:1) | 2-Acyl-sn-glycero-3-phosphoethanolamine (n-C16:1) + H2O => glycerophosphatidylethanolamine + hydron + palmitoleate | cytosol | - | HGFPPMCE_04877 | -
Lysophospholipase L2 (2-acylglycerophosphoethanolamine, n-C18:1) | 2-Acyl-sn-glycero-3-phosphoethanolamine (n-C18:1) + H2O => glycerophosphatidylethanolamine + hydron + oleate | cytosol | - | HGFPPMCE_04877 | -
Lysophospholipase L2 (2-acylglycerophosphoglycerol, n-C18:0) | 2-Acyl-sn-glycero-3-phosphoglycerol (n-C18:0) + H2O => sn-glycero-3-phosphoglycerol(1-) + hydron + octadecanoate | cytosol | - | HGFPPMCE_04877 | -
Lysophospholipase L2 (2-acylglycerophosphoglycerol, n-C14:1) | 2-Acyl-sn-glycero-3-phosphoglycerol (n-C14:1) + H2O => sn-glycero-3-phosphoglycerol(1-) + hydron + myristoleate | cytosol | - | HGFPPMCE_04877 | -
Phospholipase A1 (phosphatidylethanolamine, n-C12:0) (periplasm) | H2O + Phosphatidylethanolamine (didodecanoyl, n-C12:0) => 2-Acyl-sn-glycero-3-phosphoethanolamine (n-C12:0) + dodecanoate + hydron | periplasm | - | HGFPPMCE_04873 | -
Apolipoprotein N-acyltransferase (phosphatidylethanolamine, periplasm) | Applipoprotein + 1,2-dihexadecanoyl-sn-glycero-3-phosphoethanolamine zwitterion => 2-hexadecanoyl-sn-glycero-3-phosphoethanolamine zwitterion + Lipoprotein | periplasm | - | HGFPPMCE_02244 and HGFPPMCE_00698 | -
Phospholipase A1 (phosphatidylethanolamine, n-C18:1) (periplasm) | H2O + Phosphatidylethanolamine (dioctadec-11-enoyl, n-C18:1) => 2-Acyl-sn-glycero-3-phosphoethanolamine (n-C18:1) + hydron + oleate | periplasm | - | HGFPPMCE_04873 | -
Phosphatidylglycerol phosphate phosphatase (periplasm, n-C14:0) | H2O + Phosphatidylglycerophosphate (ditetradecanoyl, n-C14:0) => Phosphatidylglycerol (ditetradecanoyl, n-C14:0) + phosphate | periplasm | - | HGFPPMCE_00469 or HGFPPMCE_01776 | -
Phospholipase A1 (phosphatidylglycerol, n-C14:0) (periplasm) | H2O + Phosphatidylglycerol (ditetradecanoyl, n-C14:0) => 2-Acyl-sn-glycero-3-phosphoglycerol (n-C14:0) + hydron + tetradecanoate | periplasm | - | HGFPPMCE_04873 | -
Phospholipase A2 (phosphatidylglycerol, n-C14:0) (periplasm) | H2O + Phosphatidylglycerol (ditetradecanoyl, n-C14:0) => 1-tetradecanoyl-sn-glycero-3-phospho-(1'-sn-glycerol)(1-) + hydron + tetradecanoate | periplasm | - | HGFPPMCE_04873 | -
Cardiolipin synthase (periplasmic, n-C14:0) | 2 Phosphatidylglycerol (ditetradecanoyl, n-C14:0) <=> Cardiolipin (tetratetradecanoyl, n-C14:0) + glycerol | periplasm | - | HGFPPMCE_01616 or HGFPPMCE_00876 | -
Cardiolipin hydrolase (periplasm, n-C14:0) | Cardiolipin (tetratetradecanoyl, n-C14:0) + H2O => hydron + 1,2-dimyrsitoylphosphatidate(2-) + Phosphatidylglycerol (ditetradecanoyl, n-C14:0) | periplasm | - | - | -
Phospholipase A2 (phosphatidate, n-C14:0) (periplasm) | H2O + 1,2-dimyrsitoylphosphatidate(2-) => 1-tetradecanoyl-sn-glycerol 3-phosphate + hydron + tetradecanoate | periplasm | - | HGFPPMCE_04873 | -
Lysophospholipase L1 (2-acylglycerophosphotidate, n-C14:0) (periplasm) | 1-tetradecanoyl-sn-glycerol 3-phosphate + H2O => sn-glycerol 3-phosphate(2-) + hydron + tetradecanoate | periplasm | - | HGFPPMCE_00556 | -
Phospholipase A1 (phosphatidate, n-C14:0) (periplasm) | H2O + 1,2-dimyrsitoylphosphatidate(2-) => 2-tetradecanoyl-sn-glycerol 3-phosphate + tetradecanoate | periplasm | - | HGFPPMCE_04873 | -
Cardiolipin synthase (periplasmic, n-C18:0) | 2 Phosphatidylglycerol (dioctadecanoyl, n-C18:0) <=> Cardiolipin (tetraoctadecanoyl, n-C18:0) + glycerol | periplasm | - | HGFPPMCE_01616 or HGFPPMCE_00876 | -
Cardiolipin hydrolase (periplasm, n-C18:0) | Cardiolipin (tetraoctadecanoyl, n-C18:0) + H2O => hydron + 1,2-dioctadecanoyl-sn-glycerol 3-phosphate + Phosphatidylglycerol (dioctadecanoyl, n-C18:0) | periplasm | - | - | -
Phosphatidate phosphatase (periplasmic, n-C18:0) | H2O + 1,2-dioctadecanoyl-sn-glycerol 3-phosphate => 1,2-dioctadecanoyl-sn-glycerol + phosphate | periplasm | - | HGFPPMCE_01776 | -
Phospholipase A2 (phosphatidate, n-C18:0) (periplasm) | H2O + 1,2-dioctadecanoyl-sn-glycerol 3-phosphate => 1-stearoyl-sn-glycero-3-phosphate(2-) + hydron + octadecanoate | periplasm | - | HGFPPMCE_04873 | -
Phospholipase A1 (phosphatidate, n-C18:0) (periplasm) | H2O + 1,2-dioctadecanoyl-sn-glycerol 3-phosphate => 2-octadecanoyl-sn-glycerol 3-phosphate + octadecanoate | periplasm | - | HGFPPMCE_04873 | -
Phospholipase A1 (phosphatidylglycerol, n-C18:0) (periplasm) | H2O + Phosphatidylglycerol (dioctadecanoyl, n-C18:0) => 2-Acyl-sn-glycero-3-phosphoglycerol (n-C18:0) + hydron + octadecanoate | periplasm | - | HGFPPMCE_04873 | -
Phospholipase A2 (phosphatidylglycerol, n-C18:0) (periplasm) | H2O + Phosphatidylglycerol (dioctadecanoyl, n-C18:0) => 1-octadecanoyl-sn-glycero-3-phospho-(1'-sn-glycerol)(1-) + hydron + octadecanoate | periplasm | - | HGFPPMCE_04873 | -
Cardiolipin synthase (periplasmic, n-C18:1) | 2 Phosphatidylglycerol (dioctadec-11-enoyl, n-C18:1) <=> Cardiolipin (tetraoctadec-11-enoyl, n-C18:1) + glycerol | periplasm | - | HGFPPMCE_01616 or HGFPPMCE_00876 | -
Cardiolipin hydrolase (periplasm, n-C18:1) | Cardiolipin (tetraoctadec-11-enoyl, n-C18:1) + H2O => hydron + 1,2-dioctadec-11-enoyl-sn-glycerol 3-phosphate + Phosphatidylglycerol (dioctadec-11-enoyl, n-C18:1) | periplasm | - | - | -